# Microbial metabolism in diverse environments - Dendrobium catenatum (part 2 of 2)
KEGG pathway dct01120
Organism: Dendrobium catenatum (Eukaryotes > Plants > Monocots > Orchid family)
Derived from the reference map by orthology, which does not show that the pathway is active here.

[Further reactions]
L-Glutamate <=> 4-Aminobutanoate. L-Glutamate <=> 4-Aminobutanoate + CO2 (R00261, EC 4.1.1.15). Catalysed by glutamate decarboxylase: 110096079, 110109915, 110111573.
4-Aminobutanoate <=> Succinate semialdehyde. 4-Aminobutanoate + Pyruvate <=> Succinate semialdehyde + L-Alanine (R10178, EC 2.6.1.96). Catalysed by 4-aminobutyrate---pyruvate transaminase: 110109905.
L-Glutamate <=> L-Glutamyl-tRNA(Glu). tRNA(Glu) + L-Glutamate + ATP <=> L-Glutamyl-tRNA(Glu) + Diphosphate + AMP (R05578, EC 6.1.1.17). Catalysed by glutamyl-tRNA synthetase: 110093340, 110101242.
L-Glutamyl-tRNA(Glu) <=> (S)-4-Amino-5-oxopentanoate. L-Glutamyl-tRNA(Glu) + NADPH + H+ <=> (S)-4-Amino-5-oxopentanoate + tRNA(Glu) + NADP+ (R04109, EC 1.2.1.70). Catalysed by glutamyl-tRNA reductase: 110113193.
(S)-4-Amino-5-oxopentanoate <=> 5-Aminolevulinate. 5-Aminolevulinate <=> (S)-4-Amino-5-oxopentanoate (R02272, EC 5.4.3.8). Catalysed by glutamate-1-semialdehyde 2,1-aminomutase: 110107633.
5-Aminolevulinate <=> Porphobilinogen. 2 5-Aminolevulinate <=> Porphobilinogen + 2 H2O (R00036, EC 4.2.1.24). Catalysed by porphobilinogen synthase: 110109280.
Porphobilinogen <=> Hydroxymethylbilane. 4 Porphobilinogen + H2O <=> Hydroxymethylbilane + 4 Ammonia (R00084, EC 2.5.1.61). Catalysed by hydroxymethylbilane synthase: 110109867.
Hydroxymethylbilane <=> Uroporphyrinogen III. Hydroxymethylbilane <=> Uroporphyrinogen III + H2O (R03165, EC 4.2.1.75). Catalysed by uroporphyrinogen-III synthase: 110114105.
Uroporphyrinogen III <=> Precorrin 2. 2 S-Adenosyl-L-methionine + Uroporphyrinogen III <=> 2 S-Adenosyl-L-homocysteine + Precorrin 2 (R03194, EC 2.1.1.107). Catalysed by uroporphyrin-III C-methyltransferase: 110098717.
Isocitrate <=> 2-Oxoglutarate. Isocitrate + NAD+ <=> 2-Oxoglutarate + CO2 + NADH + H+ (R00709, EC 1.1.1.41). Catalysed by isocitrate dehydrogenase (NAD+): 110093215, 110102007, 110114030.
3-Phospho-D-glycerate <=> 3-Phosphonooxypyruvate. 3-Phospho-D-glycerate + NAD+ <=> 3-Phosphonooxypyruvate + NADH + H+ (R01513, EC 1.1.1.95). Catalysed by D-3-phosphoglycerate dehydrogenase / 2-oxoglutarate reductase: 110096817.
D-Fructose 6-phosphate <=> D-Fructose 1,6-bisphosphate. Diphosphate + D-Fructose 6-phosphate <=> Orthophosphate + D-Fructose 1,6-bisphosphate (R00764, EC 2.7.1.90). Catalysed by diphosphate-dependent phosphofructokinase: 110098534, 110099446, 110107399, 110109993, 110111698.
D-Ribose 5-phosphate <=> 5-Phospho-alpha-D-ribose 1-diphosphate. ATP + D-Ribose 5-phosphate <=> AMP + 5-Phospho-alpha-D-ribose 1-diphosphate (R01049, EC 2.7.6.1). Catalysed by ribose-phosphate pyrophosphokinase: 110114247.
L-Pipecolate <=> (S)-2,3,4,5-Tetrahydropyridine-2-carboxylate. L-Pipecolate + Oxygen <=> (S)-2,3,4,5-Tetrahydropyridine-2-carboxylate + Hydrogen peroxide (R02204, EC 1.5.3.7). Catalysed by sarcosine oxidase / L-pipecolate oxidase: 110093473, 110110148.
L-2-Aminoadipate 6-semialdehyde <=> L-2-Aminoadipate. L-2-Aminoadipate 6-semialdehyde + NAD+ + H2O <=> L-2-Aminoadipate + NADH + H+ (R03102, EC 1.2.1.31). Catalysed by aldehyde dehydrogenase family 7 member A1: 110096635.
L-2-Aminoadipate 6-semialdehyde <=> L-2-Aminoadipate. L-2-Aminoadipate 6-semialdehyde + NADP+ + H2O <=> L-2-Aminoadipate + NADPH + H+ (R03103, EC 1.2.1.31). Catalysed by aldehyde dehydrogenase family 7 member A1: 110096635.
L-Serine <=> O-Acetyl-L-serine. L-Serine + Acetyl-CoA <=> O-Acetyl-L-serine + CoA (R00586, EC 2.3.1.30). Catalysed by serine O-acetyltransferase: 110097718, 110100406, 110104691, 110110894.
Hydrogen sulfide + O-Acetyl-L-serine <=> Acetate + L-Cysteine. O-Acetyl-L-serine + Hydrogen sulfide <=> L-Cysteine + Acetate (R00897, EC 2.5.1.47). Catalysed by cysteine synthase: 110094379, 110101471, 110103299, 110113840; L-3-cyanoalanine synthase/ cysteine synthase: 110097663.
L-Serine <=> 5,10-Methylenetetrahydromethanopterin. L-Serine + 5,6,7,8-Tetrahydromethanopterin <=> 5,10-Methylenetetrahydromethanopterin + Glycine + H2O (R09099, EC 2.1.2.1). Catalysed by glycine hydroxymethyltransferase: 110100608, 110105641, 110114476, 110114684, 110116639.
2-Phospho-D-glycerate <=> 3-Phospho-D-glycerate (R01518, EC 5.4.2.11, 5.4.2.12). Catalysed by 2,3-bisphosphoglycerate-dependent phosphoglycerate mutase: 110105853; 2,3-bisphosphoglycerate-independent phosphoglycerate mutase: 110104563; 2,3-bisphosphoglycerate-dependent phosphoglycerate mutase: 110102974.
alpha-D-Glucose 6-phosphate <=> beta-D-Fructose 6-phosphate (R02740, EC 5.3.1.9). Catalysed by glucose-6-phosphate isomerase: 110097894, 110113166.
Homogentisate <=> 4-Maleylacetoacetate. Homogentisate + Oxygen <=> 4-Maleylacetoacetate (R02519, EC 1.13.11.5). Catalysed by homogentisate 1,2-dioxygenase: 110097382.
4-Maleylacetoacetate <=> 4-Fumarylacetoacetate (R03181, EC 5.2.1.2). Catalysed by maleylacetoacetate isomerase: 110109966.
3-Fumarylpyruvate <=> Fumarate + Pyruvate. 3-Fumarylpyruvate + H2O <=> Fumarate + Pyruvate (R01085, EC 3.7.1.5). Catalysed by acylpyruvate hydrolase: 110104426.
Formate <=> CO2. Formate + NAD+ <=> H+ + CO2 + NADH (R00519, EC 1.17.1.9). Catalysed by formate dehydrogenase: 110096534.
S-(Hydroxymethyl)glutathione <=> S-Formylglutathione. S-(Hydroxymethyl)glutathione + NAD+ <=> S-Formylglutathione + NADH + H+ (R06983, EC 1.1.1.284). Catalysed by S-(hydroxymethyl)glutathione dehydrogenase / alcohol dehydrogenase: 110102151.
S-Formylglutathione <=> Formate. S-Formylglutathione + H2O <=> Formate + Glutathione (R00527, EC 3.1.2.12). Catalysed by S-formylglutathione hydrolase: 110105740.
D-Gluconic acid <=> 6-Phospho-D-gluconate. ATP + D-Gluconic acid <=> ADP + 6-Phospho-D-gluconate (R01737, EC 2.7.1.12). Catalysed by gluconokinase: 110114945, 114578689.
L-Aspartate 4-semialdehyde <=> (2S,4S)-4-Hydroxy-2,3,4,5-tetrahydrodipicolinate. L-Aspartate 4-semialdehyde + Pyruvate <=> (2S,4S)-4-Hydroxy-2,3,4,5-tetrahydrodipicolinate + H2O (R10147, EC 4.3.3.7). Catalysed by 4-hydroxy-tetrahydrodipicolinate synthase: 110101921, 110116662.
Xanthine <=> Urate. Xanthine + NAD+ + H2O <=> Urate + NADH + H+ (R02103, EC 1.17.1.4). Catalysed by xanthine dehydrogenase/oxidase: 110115026.
Urate <=> 5-Hydroxyisourate. Urate + Oxygen + H2O <=> 5-Hydroxyisourate + Hydrogen peroxide (R02106, EC 1.7.3.3). Catalysed by urate oxidase: 110092579, 110114143.
(S)-Allantoin <=> Allantoate. (S)-Allantoin + H2O <=> Allantoate (R02425, EC 3.5.2.5). Catalysed by allantoinase: 110099816.
Ammonia <=> L-Glutamine. ATP + L-Glutamate + Ammonia <=> ADP + Orthophosphate + L-Glutamine (R00253, EC 6.3.1.2). Catalysed by glutamine synthetase: 110092480, 110094759, 110103120.
(S)-Ureidoglycolate <=> Ammonia + CO2. (S)-Ureidoglycolate + H2O <=> Glyoxylate + 2 Ammonia + CO2 (R00469, EC 3.5.1.116). Catalysed by ureidoglycolate amidohydrolase: 114581104.
Allantoate <=> (S)-Ureidoglycine. Allantoate + H2O <=> (S)-Ureidoglycine + Ammonia + CO2 (R02423, EC 3.5.3.9). Catalysed by allantoate deiminase: 110108265.
(S)-Ureidoglycine <=> (S)-Ureidoglycolate. (S)-Ureidoglycine + H2O <=> (S)-Ureidoglycolate + Ammonia (R05554, EC 3.5.3.26). Catalysed by (S)-ureidoglycine aminohydrolase: 110105240.
1,3,7-Trimethyluric acid <=> 3,6,8-Trimethylallantoin. 1,3,7-Trimethyluric acid + Oxygen + 2 H2O <=> 3,6,8-Trimethylallantoin + CO2 + Hydrogen peroxide (R07981, EC 1.7.3.3). Catalysed by urate oxidase: 110092579, 110114143.
Acrylic acid <=> Acrylamide. Acrylic acid + Ammonia <=> Acrylamide + H2O (R05551, EC 3.5.1.4). Catalysed by amidase: 110098904, 110098905, 110098906, 110103645, 110104322, 110104381.
Sulfate <=> Adenylyl sulfate. ADP + Sulfate <=> Orthophosphate + Adenylyl sulfate (R00530, EC 2.7.7.5). Catalysed by sulfate adenylyltransferase (ADP) / adenylylsulfatase: 110110645.
3'-Phosphoadenylyl sulfate <=> Adenylyl sulfate. 3'-Phosphoadenylyl sulfate + H2O <=> Adenylyl sulfate + Orthophosphate (R00508, EC 3.1.3.7). Catalysed by 3'(2'), 5'-bisphosphate nucleotidase: 110116170; 3'(2'), 5'-bisphosphate nucleotidase / inositol polyphosphate 1-phosphatase: 110111209.
Sulfite <=> Sulfate. Sulfite + Oxygen + H2O <=> Sulfate + Hydrogen peroxide (R00533, EC 1.8.3.1). Catalysed by sulfite oxidase: 110093471.
Sulfite <=> Adenylyl sulfate. AMP + Sulfite + Glutathione disulfide <=> Adenylyl sulfate + 2 Glutathione (R05717, EC 1.8.4.9). Catalysed by adenylyl-sulfate reductase (glutathione): 110111790.
O-Succinyl-L-homoserine + Hydrogen sulfide <=> L-Homocysteine + Succinate (R01288, EC 2.5.1.48). Catalysed by cystathionine gamma-synthase: 110094736.
S-Sulfanylglutathione <=> Sulfite. S-Sulfanylglutathione + Oxygen + H2O <=> Glutathione + Sulfite (R08678, EC 1.13.11.18). Catalysed by sulfur dioxygenase: 110101845.
Methanethiol <=> Hydrogen sulfide. Methanethiol + Oxygen + H2O <=> Hydrogen sulfide + Formaldehyde + Hydrogen peroxide (R01851, EC 1.8.3.4). Catalysed by methanethiol oxidase: 110102361, 110104723.
Thiosulfate <=> Sulfite. Thiosulfate + Cyanide ion <=> Sulfite + Thiocyanate (R01931, EC 2.8.1.1). Catalysed by thiosulfate/3-mercaptopyruvate sulfurtransferase: 110101085, 110116181.
D-Glucose 1-phosphate <=> UDP-glucose. UTP + D-Glucose 1-phosphate <=> Diphosphate + UDP-glucose (R00289, EC 2.7.7.64, 2.7.7.9). Catalysed by UTP--glucose-1-phosphate uridylyltransferase: 110093903; UDP-sugar pyrophosphorylase: 110114106.
UDP-glucose <=> UDP-glucuronate. UDP-glucose + H2O + 2 NAD+ <=> UDP-glucuronate + 2 NADH + 2 H+ (R00286, EC 1.1.1.22). Catalysed by UDPglucose 6-dehydrogenase: 110097781, 110114093.
O-Phospho-L-serine <=> L-Serine. O-Phospho-L-serine + H2O <=> L-Serine + Orthophosphate (R00582, EC 3.1.3.3). Catalysed by phosphoserine phosphatase: 110104984.
Ethanol <=> Acetaldehyde. Ethanol + NADP+ <=> Acetaldehyde + NADPH + H+ (R00746, EC 1.1.1.2). Catalysed by alcohol dehydrogenase (NADP+): 110093981, 110114164, 110114165, 110114175, 110115211, 114579930.
Ethanol <=> Acetaldehyde. Ethanol + NAD+ <=> Acetaldehyde + NADH + H+ (R00754, EC 1.1.1.1). Catalysed by alcohol dehydrogenase: 110102606, 110104084; S-(hydroxymethyl)glutathione dehydrogenase / alcohol dehydrogenase: 110102151; alcohol dehydrogenase class-P: 110095787, 110098298, 110098483, 110103190, 114578777.
D-Fructose 1-phosphate <=> Glycerone phosphate. D-Fructose 1-phosphate <=> Glycerone phosphate + D-Glyceraldehyde (R02568, EC 4.1.2.13). Catalysed by fructose-bisphosphate aldolase, class I: 110097108, 110097201, 110104806, 110107472, 110114646.
alpha-D-Glucose <=> beta-D-Glucose (R01602, EC 5.1.3.3). Catalysed by aldose 1-epimerase: 110103802, 110109777, 110109784, 110114297.
beta-D-Glucose <=> beta-D-Glucose 6-phosphate. ATP + beta-D-Glucose <=> ADP + beta-D-Glucose 6-phosphate (R01600, EC 2.7.1.1). Catalysed by hexokinase: 110095985, 110098503, 110105045, 110114236.
alpha-D-Glucose <=> alpha-D-Glucose 6-phosphate. ATP + alpha-D-Glucose <=> ADP + alpha-D-Glucose 6-phosphate (R01786, EC 2.7.1.1). Catalysed by hexokinase: 110095985, 110098503, 110105045, 110114236.
D-Glucose 1-phosphate <=> alpha-D-Glucose 6-phosphate (R00959, EC 5.4.2.2). Catalysed by phosphoglucomutase: 110110112, 110115522.
Benzoyl phosphate <=> Benzoate. Benzoyl phosphate + H2O <=> Benzoate + Orthophosphate (R01421, EC 3.6.1.7). Catalysed by acylphosphatase: 110094739, 110104228.
D-Glucuronate <=> D-Glucuronate 1-phosphate. ATP + D-Glucuronate <=> ADP + D-Glucuronate 1-phosphate (R01476, EC 2.7.1.43). Catalysed by glucuronokinase: 110109625.
D-Glucuronate 1-phosphate <=> UDP-glucuronate. UTP + D-Glucuronate 1-phosphate <=> Diphosphate + UDP-glucuronate (R01381, EC 2.7.7.64). Catalysed by UDP-sugar pyrophosphorylase: 110114106.
Pyridoxine <=> Pyridoxal. Pyridoxine + NADP+ <=> Pyridoxal + NADPH + H+ (R01708, EC 1.1.1.65). Catalysed by pyridoxine 4-dehydrogenase: 110111610.
Pyridoxamine <=> Pyridoxal. Pyridoxamine + H2O + Oxygen <=> Pyridoxal + Ammonia + Hydrogen peroxide (R01710, EC 1.4.3.5). Catalysed by pyridoxamine 5'-phosphate oxidase: 110094699; pyridoxal 5'-phosphate synthase / NAD(P)H-hydrate epimerase: 110101582.
Pyridoxine <=> Pyridoxal. Pyridoxine + Oxygen <=> Pyridoxal + Hydrogen peroxide (R01711, EC 1.4.3.5). Catalysed by pyridoxamine 5'-phosphate oxidase: 110094699; pyridoxal 5'-phosphate synthase / NAD(P)H-hydrate epimerase: 110101582.
L-Homoserine <=> O-Phospho-L-homoserine. ATP + L-Homoserine <=> ADP + O-Phospho-L-homoserine (R01771, EC 2.7.1.39). Catalysed by homoserine kinase: 110103576, 110115586.
O-Phospho-L-homoserine <=> L-Threonine. O-Phospho-L-homoserine + H2O <=> L-Threonine + Orthophosphate (R01466, EC 4.2.3.1). Catalysed by threonine synthase: 110102229.
L-Threonine <=> Glycine. L-Threonine <=> Glycine + Acetaldehyde (R00751, EC 4.1.2.48). Catalysed by threonine aldolase: 110107077.
L-Homoserine <=> L-Aspartate 4-semialdehyde. L-Homoserine + NAD+ <=> L-Aspartate 4-semialdehyde + NADH + H+ (R01773, EC 1.1.1.3). Catalysed by homoserine dehydrogenase: 110104521; bifunctional aspartokinase / homoserine dehydrogenase 1: 110111250.
L-Homoserine <=> L-Aspartate 4-semialdehyde. L-Homoserine + NADP+ <=> L-Aspartate 4-semialdehyde + NADPH + H+ (R01775, EC 1.1.1.3). Catalysed by homoserine dehydrogenase: 110104521; bifunctional aspartokinase / homoserine dehydrogenase 1: 110111250.
Pectin <=> Pectate. Pectin + n H2O <=> n Methanol + Pectate (R02362, EC 3.1.1.11). Catalysed by pectinesterase: 110092954, 110093751, 110093854, 110093878, 110098512, 110102519, 110103997, 110106601, 110108761, 110109022, 110109782, 110110519, 110112424, 110112425, 110113370, 110113677, 110114953, 110115516, 114580876.
Pectate <=> Digalacturonate. Pectate + H2O <=> Digalacturonate + Pectate (R02360, EC 3.2.1.15). Catalysed by polygalacturonase: 110095574, 110095586, 110098686, 110100449, 110105088, 110105089, 110107056, 110109706, 110111557, 110111560, 114580464.
Digalacturonate <=> D-Galacturonate. Digalacturonate + H2O <=> 2 D-Galacturonate (R07413, EC 3.2.1.67). Catalysed by galacturan 1,4-alpha-galacturonidase: 110094836, 110095384, 110095843, 110096920, 110099191, 110111272.
Pectate <=> 4-(4-Deoxy-alpha-D-gluc-4-enuronosyl)-D-galacturonate. Pectate <=> 4-(4-Deoxy-alpha-D-gluc-4-enuronosyl)-D-galacturonate + Pectate (R02361, EC 4.2.2.2). Catalysed by pectate lyase: 110092061, 110095389, 110097156, 110099698, 110105117, 110105129, 110105151, 110105152, 110107801, 110111116, 110111237, 110115074, 110115078, 110115929.
(S)-Lactate <=> Pyruvate. (S)-Lactate + NAD+ <=> Pyruvate + NADH + H+ (R00703, EC 1.1.1.27). Catalysed by L-lactate dehydrogenase: 110101742.
6-Hydroxyhexanoic acid <=> Adipate semialdehyde. 6-Hydroxyhexanoic acid + NADP+ <=> Adipate semialdehyde + NADPH + H+ (R05231, EC 1.1.1.2). Catalysed by alcohol dehydrogenase (NADP+): 110093981, 110114164, 110114165, 110114175, 110115211, 114579930.
LL-2,6-Diaminoheptanedioate <=> meso-2,6-Diaminoheptanedioate (R02735, EC 5.1.1.7). Catalysed by diaminopimelate epimerase: 110095038, 110105564.
meso-2,6-Diaminoheptanedioate <=> L-Lysine. meso-2,6-Diaminoheptanedioate <=> L-Lysine + CO2 (R00451, EC 4.1.1.20). Catalysed by diaminopimelate decarboxylase: 110111035.
3-Hydroxy-3-(4-methylpent-3-en-1-yl)glutaryl-CoA <=> 7-Methyl-3-oxo-6-octenoyl-CoA. 3-Hydroxy-3-(4-methylpent-3-en-1-yl)glutaryl-CoA <=> 7-Methyl-3-oxo-6-octenoyl-CoA + Acetate (R08090, EC 4.1.3.4). Catalysed by hydroxymethylglutaryl-CoA lyase: 110099560, 110106811.
(2E)-5-Methylhexa-2,4-dienoyl-CoA <=> 3-Hydroxy-5-methylhex-4-enoyl-CoA. (2E)-5-Methylhexa-2,4-dienoyl-CoA + H2O <=> 3-Hydroxy-5-methylhex-4-enoyl-CoA (R08093, EC 4.2.1.17). Catalysed by enoyl-CoA hydratase: 110114887.
O-Phospho-L-serine <=> 3-Phosphonooxypyruvate. O-Phospho-L-serine + 2-Oxoglutarate <=> 3-Phosphonooxypyruvate + L-Glutamate (R04173, EC 2.6.1.52). Catalysed by phosphoserine aminotransferase: 110105483, 110116088.
2,3,4,5-Tetrahydrodipicolinate <=> (2S,4S)-4-Hydroxy-2,3,4,5-tetrahydrodipicolinate. 2,3,4,5-Tetrahydrodipicolinate + NAD+ + H2O <=> (2S,4S)-4-Hydroxy-2,3,4,5-tetrahydrodipicolinate + NADH + H+ (R04198, EC 1.17.1.8). Catalysed by 4-hydroxy-tetrahydrodipicolinate reductase: 110104316.
2,3,4,5-Tetrahydrodipicolinate <=> (2S,4S)-4-Hydroxy-2,3,4,5-tetrahydrodipicolinate. 2,3,4,5-Tetrahydrodipicolinate + NADP+ + H2O <=> (2S,4S)-4-Hydroxy-2,3,4,5-tetrahydrodipicolinate + NADPH + H+ (R04199, EC 1.17.1.8). Catalysed by 4-hydroxy-tetrahydrodipicolinate reductase: 110104316.
Chloroacetaldehyde <=> Chloroacetic acid. Chloroacetaldehyde + NAD+ + H2O <=> Chloroacetic acid + NADH + H+ (R05286, EC 1.2.1.3). Catalysed by aldehyde dehydrogenase (NAD+): 110093212, 110095358, 110104263, 110108951, 110108968, 110114830.
trans-3-Chloro-2-propene-1-ol <=> trans-3-Chloroallyl aldehyde. trans-3-Chloro-2-propene-1-ol + NAD+ <=> trans-3-Chloroallyl aldehyde + NADH + H+ (R05233, EC 1.1.1.1). Catalysed by alcohol dehydrogenase: 110102606, 110104084; S-(hydroxymethyl)glutathione dehydrogenase / alcohol dehydrogenase: 110102151.
trans-3-Chloroallyl aldehyde <=> trans-3-Chloroacrylic acid. trans-3-Chloroallyl aldehyde + H2O <=> trans-3-Chloroacrylic acid + 2 H+ (R05237, EC 1.2.1.3). Catalysed by aldehyde dehydrogenase (NAD+): 110093212, 110095358, 110104263, 110108951, 110108968, 110114830.
cis-3-Chloro-2-propene-1-ol <=> cis-3-Chloroallyl aldehyde. cis-3-Chloro-2-propene-1-ol + NAD+ <=> cis-3-Chloroallyl aldehyde + NADH + H+ (R05234, EC 1.1.1.1). Catalysed by alcohol dehydrogenase: 110102606, 110104084; S-(hydroxymethyl)glutathione dehydrogenase / alcohol dehydrogenase: 110102151.
cis-3-Chloroallyl aldehyde <=> cis-3-Chloroacrylic acid. cis-3-Chloroallyl aldehyde + H2O <=> cis-3-Chloroacrylic acid + 2 H+ (R05238, EC 1.2.1.3). Catalysed by aldehyde dehydrogenase (NAD+): 110093212, 110095358, 110104263, 110108951, 110108968, 110114830.
1-Hydroxymethylnaphthalene <=> 1-Naphthaldehyde. 1-Hydroxymethylnaphthalene + NAD+ <=> 1-Naphthaldehyde + NADH + H+ (R06917, EC 1.1.1.1). Catalysed by alcohol dehydrogenase: 110102606, 110104084; S-(hydroxymethyl)glutathione dehydrogenase / alcohol dehydrogenase: 110102151.
(2-Naphthyl)methanol <=> 2-Naphthaldehyde. (2-Naphthyl)methanol + NAD+ <=> 2-Naphthaldehyde + NADH + H+ (R06927, EC 1.1.1.1). Catalysed by alcohol dehydrogenase: 110102606, 110104084; S-(hydroxymethyl)glutathione dehydrogenase / alcohol dehydrogenase: 110102151.
2-Phenylacetamide <=> Phenylacetic acid. 2-Phenylacetamide + H2O <=> Phenylacetic acid + Ammonia (R02540, EC 3.5.1.4). Catalysed by amidase: 110098904, 110098905, 110098906, 110103645, 110104322, 110104381.
Benzamide <=> Benzoate. Benzamide + H2O <=> Benzoate + Ammonia (R05590, EC 3.5.1.4). Catalysed by amidase: 110098904, 110098905, 110098906, 110103645, 110104322, 110104381.
(R)-Lactate <=> Methylglyoxal. (R)-Lactate <=> Methylglyoxal + H2O (R09796, EC 4.2.1.130). Catalysed by D-lactate dehydratase: 110107083.

[Other genes on the map]
110115872: probable isoprenylcysteine alpha-carbonyl methylesterase ICMEL1 isoform X1 [K15889; EC 3.1.1.-]

[Modules complete in this genome]
Pentose phosphate pathway (Pentose phosphate cycle) (M00004)
Pentose phosphate pathway, oxidative phase, glucose-6P => ribulose-5P (M00006)
Pentose phosphate pathway, non-oxidative phase, fructose-6P => ribose-5P (M00007)
C4-dicarboxylic acid cycle, phosphoenolpyruvate carboxykinase type (M00170)
C4-dicarboxylic acid cycle, NAD - malic enzyme type (M00171)
C4-dicarboxylic acid cycle, NADP - malic enzyme type (M00172)
Assimilatory nitrate reduction, nitrate => ammonia (M00531)
CAM (Crassulacean acid metabolism), dark (M00168)
Reductive pentose phosphate cycle (Calvin cycle) (M00165)
CAM (Crassulacean acid metabolism), light (M00169)
